N-glycan biosynthesis in Saccharomyces cerevisiae S288C
Subsystem of The Consensus Genome-Scale Metabolic Model of Yeast (hongzhonglu/digital_cell_course), a genome-scale metabolic model of Saccharomyces cerevisiae S288C. It holds 5 reactions and 16 genes.

1. alpha 1,2-mannosyltransferase (r_0192), EC 2.4.1.-
   beta-D-mannosyldiacetylchitobiosyldiphosphodolichol + GDP-alpha-D-mannose + H+ -> alpha-D-mannosyl-beta-D-mannosyldiacetylchitobiosyldiphosphodolichol + GDP  (Golgi)
   Genes: KTR4 [YBR199W] or KTR3 [YBR205W] or KRE2 [YDR483W] or YUR1 [YJL139C] or KTR2 [YKR061W] or KTR5 [YNL029C] or KTR1 [YOR099W] or KTR6 [YPL053C]
   Evidence: PMID 14752117, 21623372, 8631921, 9020857
   KEGG R05002; MetaNetX MNXR109280
   Note: model.S(604,171) curated (PR #222)

2. dolichyl-phosphate D-mannosyltransferase (r_0361), EC 2.4.1.83
   dolichyl phosphate [cytoplasm] + GDP-alpha-D-mannose [cytoplasm] -> dolichyl D-mannosyl phosphate [endoplasmic reticulum] + GDP [cytoplasm] + H+ [cytoplasm]
   Genes: DPM1 [YPR183W]
   KEGG R01009; MetaNetX MNXR106788
   Note: model.S(601,318) curated (PR #222)

3. dolichyl-phosphate-mannose--protein mannosyltransferase (r_0362), EC 2.4.1.109
   dolichyl D-mannosyl phosphate -> dolichyl phosphate + mannan  (endoplasmic reticulum)
   Genes: (PMT2 [YAL023C] and PMT1 [YDL095W]) or PMT5 [YDL093W] or PMT4 [YJR143C] or PMT3 [YOR321W]
   MetaNetX MNXR136057
   Note: model.S(602,319) curated (PR #222)

4. UDP-N-acetyl-D-glucosamine:dolichyl-phosphate N-acetyl-D-glucosamine phosphotransferase (r_4170), EC 2.7.8.15
   dolichyl phosphate + UDP-N-acetyl-alpha-D-glucosamine <-> N-Acetyl-D-glucosaminyldiphosphodolichol + UMP  (endoplasmic reticulum)
   Genes: ALG7 [YBR243C]
   KEGG R01007; MetaNetX MNXR106786
   Note: added after new annotation (PR #142)

5. UDPglucose:dolichyl-phosphate beta-D-glucosyltransferase (r_4328), EC 2.4.1.117
   dolichyl phosphate + UDP-D-glucose <-> 2 H+ + UDP + Dolichyl beta-D-glucosyl phosphate  (endoplasmic reticulum)
   Genes: ALG5 [YPL227C]
   KEGG R01005; MetaNetX MNXR143462
   Note: added after new annotation (PR #142) | MetaNetX ID curated (PR #220) | model.S(602,3689) curated (PR #222)